One subsystem of The Consensus Genome-Scale Metabolic Model of Yeast (hongzhonglu/digital_cell_course), a genome-scale metabolic model of Saccharomyces cerevisiae S288C: 25 reactions and 5 genes.

1. acetyl-CoA C-acyltransferase (palmitoyl-CoA), EC 2.3.1.16
   3-oxooctadecanoyl-CoA + CoA → acetyl-CoA + palmitoyl-CoA  (peroxisome)
   Genes: POT1
   MetaNetX MNXR95204

2. acyl-CoA oxidase (hexadecanoyl-CoA), EC 1.3.3.6
   oxygen + palmitoyl-CoA → hexadec-2-enoyl-CoA + hydrogen peroxide  (peroxisome)
   Genes: POX1
   MetaNetX MNXR95367

3. 2-enoyl-CoA hydratase (3-hydroxyhexadecanoyl-CoA), EC 1.1.1.n12, 4.2.1.119
   H2O + hexadec-2-enoyl-CoA → (S)-3-hydroxypalmitoyl-CoA  (peroxisome)
   Genes: FOX2
   Evidence: PMID 12697341
   KEGG R04738; MetaNetX MNXR97892

4. 3-hydroxyacyl-CoA dehydrogenase (3-oxohexadecanoyl-CoA), EC 1.1.1.n12, 4.2.1.119
   (S)-3-hydroxypalmitoyl-CoA + NAD → 3-oxopalmitoyl-CoA + H+ + NADH  (peroxisome)
   Genes: FOX2
   Evidence: PMID 12697341
   KEGG R04737; MetaNetX MNXR100548

5. acetyl-CoA C-acyltransferase (myristoyl-CoA), EC 2.3.1.16
   3-oxopalmitoyl-CoA + CoA → acetyl-CoA + myristoyl-CoA  (peroxisome)
   Genes: POT1
   KEGG R03991; MetaNetX MNXR95203

6. acetyl-CoA C-acyltransferase (tetracosanoyl-CoA), EC 2.3.1.16
   3-oxohexacosanoyl-CoA + CoA → acetyl-CoA + tetracosanoyl-CoA  (peroxisome)
   Genes: POT1
   MetaNetX MNXR124343

7. acetyl-CoA C-acetyltransferase, EC 2.3.1.9
   2 acetyl-CoA ⇌ acetoacetyl-CoA + CoA  (cytoplasm)
   Genes: ERG10
   KEGG R00238; MetaNetX MNXR95194

8. acetyl-CoA C-acetyltransferase, EC 2.3.1.9
   2 acetyl-CoA ⇌ acetoacetyl-CoA + CoA  (mitochondrion)
   Genes: ERG10
   KEGG R00238; MetaNetX MNXR95194

9. acetyl-CoA C-acyltransferase (lauroyl-CoA), EC 2.3.1.16
   3-oxotetradecanoyl-CoA + CoA → acetyl-CoA + lauroyl-CoA  (peroxisome)
   Genes: POT1
   KEGG R03858; MetaNetX MNXR95201

10. acetyl-CoA C-acyltransferase (octanoyl-CoA), EC 2.3.1.16
   3-oxodecanoyl-CoA + CoA → acetyl-CoA + octanoyl-CoA  (peroxisome)
   Genes: POT1
   KEGG R03778; MetaNetX MNXR95198

11. acetyl-CoA C-acyltransferase (decanoyl-CoA), EC 2.3.1.16
   3-oxolauroyl-CoA + CoA → acetyl-CoA + decanoyl-CoA  (peroxisome)
   Genes: POT1
   KEGG R04742; MetaNetX MNXR95200

12. acetyl-CoA C-acyltransferase (acetyl-CoA), EC 2.3.1.16
   CoA + acetoacetyl-CoA → 2 acetyl-CoA  (peroxisome)
   Genes: POT1
   Evidence: PMID 12697341
   KEGG R00238; MetaNetX MNXR95194

13. acetyl-CoA C-acyltransferase (butanoyl-CoA), EC 2.3.1.16
   CoA + 3-oxohexanoyl-CoA → acetyl-CoA + butanoyl-CoA  (peroxisome)
   Genes: POT1
   Evidence: PMID 12697341

14. acetyl-CoA C-acyltransferase (hexanoyl-CoA), EC 2.3.1.16
   CoA + 3-oxooctanoyl-CoA → acetyl-CoA + hexanoyl-CoA  (peroxisome)
   Genes: POT1
   Evidence: PMID 12697341

15. acetyl-CoA C-acyltransferase (stearoyl-CoA), EC 2.3.1.16
   CoA + 3-oxoicosanoyl-CoA → acetyl-CoA + stearoyl-CoA  (peroxisome)
   Genes: POT1
   Evidence: PMID 12697341

16. acetyl-CoA C-acyltransferase (icosanoyl-CoA), EC 2.3.1.16
   CoA + 3-oxodocosanoyl-CoA → acetyl-CoA + icosanoyl-CoA  (peroxisome)
   Genes: POT1
   Evidence: PMID 12697341

17. acetyl-CoA C-acyltransferase (docosanoyl-CoA), EC 2.3.1.16
   CoA + 3-oxotetracosanoyl-CoA → acetyl-CoA + docosanoyl-CoA  (peroxisome)
   Genes: POT1
   Evidence: PMID 12697341

18. acetyl-CoA C-acyltransferase (cis-tetradec-7-enoyl-CoA), EC 2.3.1.16
   CoA + 3-oxo-cis-hexadec-9-enoyl-CoA → acetyl-CoA + cis-tetradec-7-enoyl-CoA  (peroxisome)
   Genes: POT1
   Evidence: PMID 12697341

19. acetyl-CoA C-acyltransferase (cis-dodec-5-enoyl-CoA), EC 2.3.1.16
   CoA + 3-oxo-cis-tetradec-7-enoyl-CoA → acetyl-CoA + cis-dodec-5-enoyl-CoA  (peroxisome)
   Genes: POT1
   Evidence: PMID 12697341

20. acetyl-CoA C-acyltransferase (cis-dec-3-enoyl-CoA), EC 2.3.1.16
   CoA + 3-oxo-cis-dodec-5-enoyl-CoA → acetyl-CoA + cis-dec-3-enoyl-CoA  (peroxisome)
   Genes: POT1
   Evidence: PMID 12697341

21. acetyl-CoA C-acyltransferase (cis-hexadec-7-enoyl-CoA), EC 2.3.1.16
   CoA + 3-oxo-cis-octadec-9-enoyl-CoA → acetyl-CoA + cis-hexadec-7-enoyl-CoA  (peroxisome)
   Genes: POT1
   Evidence: PMID 12697341

22. acetyl-CoA C-acyltransferase (cis-tetradec-5-enoyl-CoA), EC 2.3.1.16
   CoA + 3-oxo-cis-hexadec-7-enoyl-CoA → acetyl-CoA + cis-tetradec-5-enoyl-CoA  (peroxisome)
   Genes: POT1
   Evidence: PMID 12697341

23. acetyl-CoA C-acyltransferase (cis-dodec-3-enoyl-CoA), EC 2.3.1.16
   CoA + 3-oxo-cis-tetradec-5-enoyl-CoA → acetyl-CoA + cis-dodec-3-enoyl-CoA  (peroxisome)
   Genes: POT1
   Evidence: PMID 12697341

24. delta(3,5)-delta(2,4)-dienoyl-CoA isomerase (trans-3,cis-5-dodecadienoyl-CoA), EC 5.3.3.-
   trans-3,cis-5-dodecadienoyl-CoA → trans-2,trans-4-dodecadienoyl-CoA  (peroxisome)
   Genes: DCI1
   Evidence: PMID 12697341

25. delta(3,5)-delta(2,4)-dienoyl-CoA isomerase (trans-3,cis-5-tetradecadienoyl-CoA), EC 5.3.3.-
   trans-3,cis-5-tetradecadienoyl-CoA → trans-2,trans-4-tetradecadienoyl-CoA  (peroxisome)
   Genes: DCI1
   Evidence: PMID 12697341

Genes: POT1, ERG10, POX1, FOX2, DCI1

Subsystem: Fatty acid degradation